A KEGG organism pathway
Organism: Burkholderia oklahomensis C6786 (Prokaryotes > Bacteria > Betaproteobacteria > Burkholderia) (part 3 of 3)
Genes are placed on KEGG's reference pathway by orthology. The organism may not use every step.

Further reactions
myo-Inositol <=> 2,4,6/3,5-Pentahydroxycyclohexanone. myo-Inositol + NAD+ <=> 2,4,6/3,5-Pentahydroxycyclohexanone + NADH + H+ (R01183, EC 1.1.1.18). Catalysed by myo-inositol 2-dehydrogenase / D-chiro-inositol 1-dehydrogenase: BG90_3648, iolG (BG90_3649).
2,4,6/3,5-Pentahydroxycyclohexanone <=> 3D-3,5/4-Trihydroxycyclohexane-1,2-dione. 2,4,6/3,5-Pentahydroxycyclohexanone <=> 3D-3,5/4-Trihydroxycyclohexane-1,2-dione + H2O (R02782, EC 4.2.1.44). Catalysed by inosose dehydratase: iolE (BG90_3656).
3D-3,5/4-Trihydroxycyclohexane-1,2-dione <=> 5-Deoxy-D-glucuronate. 3D-3,5/4-Trihydroxycyclohexane-1,2-dione + H2O <=> 5-Deoxy-D-glucuronate (R08603, EC 3.7.1.22). Catalysed by 3D-(3,5/4)-trihydroxycyclohexane-1,2-dione acylhydrolase (decyclizing): iolD (BG90_3655).
5-Deoxy-D-glucuronate <=> 2-Deoxy-5-keto-D-gluconic acid (R08503, EC 5.3.1.30). Catalysed by 5-deoxy-glucuronate isomerase: iolB (BG90_3657).
2-Deoxy-5-keto-D-gluconic acid <=> 2-Deoxy-5-keto-D-gluconic acid 6-phosphate. 2-Deoxy-5-keto-D-gluconic acid + ATP <=> 2-Deoxy-5-keto-D-gluconic acid 6-phosphate + ADP (R05661, EC 2.7.1.92). Catalysed by 5-dehydro-2-deoxygluconokinase: iolC (BG90_3654).
Benzoyl phosphate <=> Benzoate. Benzoyl phosphate + H2O <=> Benzoate + Orthophosphate (R01421, EC 3.6.1.7). Catalysed by acylphosphatase: acyP (BG90_3873).
Cholesterol <=> Cholest-4-en-3-one. Cholesterol + Oxygen <=> Cholest-4-en-3-one + Hydrogen peroxide (R01459, EC 1.1.3.6). Catalysed by cholesterol oxidase: BG90_3977.
Pyridoxamine <=> Pyridoxal. Pyridoxamine + H2O + Oxygen <=> Pyridoxal + Ammonia + Hydrogen peroxide (R01710, EC 1.4.3.5). Catalysed by pyridoxamine 5'-phosphate oxidase: pdxH (BG90_781).
Pyridoxine <=> Pyridoxal. Pyridoxine + Oxygen <=> Pyridoxal + Hydrogen peroxide (R01711, EC 1.4.3.5). Catalysed by pyridoxamine 5'-phosphate oxidase: pdxH.
L-Homoserine <=> O-Phospho-L-homoserine. ATP + L-Homoserine <=> ADP + O-Phospho-L-homoserine (R01771, EC 2.7.1.39). Catalysed by homoserine kinase type II: thrB (BG90_4615).
O-Phospho-L-homoserine <=> L-Threonine. O-Phospho-L-homoserine + H2O <=> L-Threonine + Orthophosphate (R01466, EC 4.2.3.1). Catalysed by threonine synthase: thrC (BG90_3177).
L-Threonine <=> Glycine. L-Threonine <=> Glycine + Acetaldehyde (R00751, EC 4.1.2.48). Catalysed by threonine aldolase: BG90_3782, ltaA (BG90_5370).
L-Homoserine <=> L-Aspartate 4-semialdehyde. L-Homoserine + NAD+ <=> L-Aspartate 4-semialdehyde + NADH + H+ (R01773, EC 1.1.1.3). Catalysed by homoserine dehydrogenase: BG90_3176.
L-Homoserine <=> L-Aspartate 4-semialdehyde. L-Homoserine + NADP+ <=> L-Aspartate 4-semialdehyde + NADPH + H+ (R01775, EC 1.1.1.3). Catalysed by homoserine dehydrogenase: BG90_3176.
L-Homoserine <=> O-Succinyl-L-homoserine. Succinyl-CoA + L-Homoserine <=> CoA + O-Succinyl-L-homoserine (R01777, EC 2.3.1.46). Catalysed by homoserine O-acetyltransferase/O-succinyltransferase: metX (BG90_1436).
2,4-Diketo-3-deoxy-L-fuconate <=> (S)-Lactate. 2,4-Diketo-3-deoxy-L-fuconate + H2O <=> (S)-Lactate + Pyruvate (R10691, EC 3.7.1.26). Catalysed by 2,4-didehydro-3-deoxy-L-rhamnonate hydrolase: BG90_3846, BG90_5681.
Trimethylamine N-oxide <=> Trimethylamine. Trimethylamine + 2 Ferricytochrome c + H2O <=> Trimethylamine N-oxide + 2 Ferrocytochrome c + 2 H+ (R02560, EC 1.7.2.3). Catalysed by trimethylamine-N-oxide reductase (cytochrome c): dorA (BG90_4836).
epsilon-Caprolactone <=> 6-Hydroxyhexanoic acid. epsilon-Caprolactone + H2O <=> 6-Hydroxyhexanoic acid (R03751, EC 3.1.1.17). Catalysed by gluconolactonase: BG90_4109.
4-Hydroxyphenylacetate <=> 3,4-Dihydroxyphenylacetate. 4-Hydroxyphenylacetate + Oxygen + NADH + H+ <=> 3,4-Dihydroxyphenylacetate + NAD+ + H2O (R02698, EC 1.14.14.9). Catalysed by flavin reductase (NADH): hpaC (BG90_4336).
N-Succinyl-LL-2,6-diaminoheptanedioate <=> LL-2,6-Diaminoheptanedioate. N-Succinyl-LL-2,6-diaminoheptanedioate + H2O <=> Succinate + LL-2,6-Diaminoheptanedioate (R02734, EC 3.5.1.18). Catalysed by succinyl-diaminopimelate desuccinylase: dapE (BG90_2965).
LL-2,6-Diaminoheptanedioate <=> meso-2,6-Diaminoheptanedioate (R02735, EC 5.1.1.7). Catalysed by diaminopimelate epimerase: dapF (BG90_1422).
meso-2,6-Diaminoheptanedioate <=> L-Lysine. meso-2,6-Diaminoheptanedioate <=> L-Lysine + CO2 (R00451, EC 4.1.1.20). Catalysed by diaminopimelate decarboxylase: BG90_1101, lysA (BG90_1838), BG90_3709.
L-Fuculose 1-phosphate <=> (S)-Lactaldehyde + Glycerone phosphate. L-Fuculose 1-phosphate <=> Glycerone phosphate + (S)-Lactaldehyde (R02262, EC 4.1.2.17). Catalysed by L-fuculose-phosphate aldolase: BG90_686.
D-Fructose <=> D-Fructose 1-phosphate. Protein N(pi)-phospho-L-histidine + D-Fructose <=> Protein histidine + D-Fructose 1-phosphate (R03232, EC 2.7.1.202). Catalysed by fructose PTS system EIIBC or EIIC component: fruA (BG90_5005).
2-Carboxy-2,5-dihydro-5-oxofuran-2-acetate <=> 3-Carboxy-cis,cis-muconate (R03307, EC 5.5.1.2). Catalysed by 3-carboxy-cis,cis-muconate cycloisomerase: pcaB (BG90_4119).
2-Carboxy-2,5-dihydro-5-oxofuran-2-acetate <=> 2-Oxo-2,3-dihydrofuran-5-acetate. 2-Carboxy-2,5-dihydro-5-oxofuran-2-acetate <=> 2-Oxo-2,3-dihydrofuran-5-acetate + CO2 (R03470, EC 4.1.1.44). Catalysed by 4-carboxymuconolactone decarboxylase: BG90_3187, BG90_4042, pcaC (BG90_4121), BG90_5486.
D-Allose 6-phosphate <=> D-Allulose 6-phosphate (R09030, EC 5.3.1.6). Catalysed by ribose 5-phosphate isomerase B: rpiB.
Geranoyl-CoA <=> 3-(4-Methylpent-3-en-1-yl)pent-2-enedioyl-CoA. ATP + Geranoyl-CoA + HCO3- <=> ADP + Orthophosphate + 3-(4-Methylpent-3-en-1-yl)pent-2-enedioyl-CoA (R03494, EC 6.4.1.5). Catalysed by geranyl-CoA carboxylase alpha subunit: BG90_4321; geranyl-CoA carboxylase beta subunit: BG90_4324.
3-(4-Methylpent-3-en-1-yl)pent-2-enedioyl-CoA <=> 3-Hydroxy-3-(4-methylpent-3-en-1-yl)glutaryl-CoA. 3-Hydroxy-3-(4-methylpent-3-en-1-yl)glutaryl-CoA <=> 3-(4-Methylpent-3-en-1-yl)pent-2-enedioyl-CoA + H2O (R03493, EC 4.2.1.57). Catalysed by isohexenylglutaconyl-CoA hydratase: BG90_4322.
3-Hydroxy-3-(4-methylpent-3-en-1-yl)glutaryl-CoA <=> 7-Methyl-3-oxo-6-octenoyl-CoA. 3-Hydroxy-3-(4-methylpent-3-en-1-yl)glutaryl-CoA <=> 7-Methyl-3-oxo-6-octenoyl-CoA + Acetate (R08090, EC 4.1.3.4). Catalysed by hydroxymethylglutaryl-CoA lyase: BG90_1264.
7-Methyl-3-oxo-6-octenoyl-CoA <=> 5-Methylhex-4-enoyl-CoA + Acetyl-CoA. 7-Methyl-3-oxo-6-octenoyl-CoA + CoA <=> 5-Methylhex-4-enoyl-CoA + Acetyl-CoA (R08091, EC 2.3.1.16). Catalysed by acetyl-CoA acyltransferase: BG90_3116, BG90_943.
(2E)-5-Methylhexa-2,4-dienoyl-CoA <=> 3-Hydroxy-5-methylhex-4-enoyl-CoA. (2E)-5-Methylhexa-2,4-dienoyl-CoA + H2O <=> 3-Hydroxy-5-methylhex-4-enoyl-CoA (R08093, EC 4.2.1.17). Catalysed by enoyl-CoA hydratase: BG90_1994; 3-hydroxyacyl-CoA dehydrogenase / enoyl-CoA hydratase / 3-hydroxybutyryl-CoA epimerase: BG90_1514.
3-Hydroxy-5-methylhex-4-enoyl-CoA <=> 5-Methyl-3-oxo-4-hexenoyl-CoA. 3-Hydroxy-5-methylhex-4-enoyl-CoA + NAD+ <=> 5-Methyl-3-oxo-4-hexenoyl-CoA + NADH + H+ (R08094, EC 1.1.1.35). Catalysed by 3-hydroxyacyl-CoA dehydrogenase / enoyl-CoA hydratase / 3-hydroxybutyryl-CoA epimerase: BG90_1514.
5-Methyl-3-oxo-4-hexenoyl-CoA <=> 3-Methylcrotonyl-CoA. 5-Methyl-3-oxo-4-hexenoyl-CoA + CoA <=> 3-Methylcrotonyl-CoA + Acetyl-CoA (R08095, EC 2.3.1.16). Catalysed by acetyl-CoA acyltransferase: BG90_3116, BG90_943.
4-Hydroxyphenylglyoxylate <=> 4-Hydroxybenzaldehyde. 4-Hydroxyphenylglyoxylate <=> 4-Hydroxybenzaldehyde + CO2 (R02672, EC 4.1.1.7). Catalysed by benzoylformate decarboxylase: BG90_793.
2-Aminoethylphosphonate <=> Phosphonoacetaldehyde. 2-Aminoethylphosphonate + Pyruvate <=> Phosphonoacetaldehyde + L-Alanine (R04152, EC 2.6.1.37). Catalysed by 2-aminoethylphosphonate-pyruvate transaminase: BG90_2210, BG90_5982, phnW (BG90_6152).
O-Phospho-L-serine <=> 3-Phosphonooxypyruvate. O-Phospho-L-serine + 2-Oxoglutarate <=> 3-Phosphonooxypyruvate + L-Glutamate (R04173, EC 2.6.1.52). Catalysed by phosphoserine aminotransferase: serC (BG90_2568), serC (BG90_2912).
2,3,4,5-Tetrahydrodipicolinate <=> (2S,4S)-4-Hydroxy-2,3,4,5-tetrahydrodipicolinate. 2,3,4,5-Tetrahydrodipicolinate + NAD+ + H2O <=> (2S,4S)-4-Hydroxy-2,3,4,5-tetrahydrodipicolinate + NADH + H+ (R04198, EC 1.17.1.8). Catalysed by 4-hydroxy-tetrahydrodipicolinate reductase: dapB (BG90_2130).
2,3,4,5-Tetrahydrodipicolinate <=> (2S,4S)-4-Hydroxy-2,3,4,5-tetrahydrodipicolinate. 2,3,4,5-Tetrahydrodipicolinate + NADP+ + H2O <=> (2S,4S)-4-Hydroxy-2,3,4,5-tetrahydrodipicolinate + NADPH + H+ (R04199, EC 1.17.1.8). Catalysed by 4-hydroxy-tetrahydrodipicolinate reductase: dapB.
3-Chloro-cis,cis-muconate <=> Protoanemonin. 3-Chloro-cis,cis-muconate <=> Protoanemonin + Hydrochloric acid + CO2 (R05390, EC 5.5.1.1). Catalysed by muconate cycloisomerase: BG90_4484.
Protoanemonin <=> cis-Acetylacrylate. Protoanemonin + H2O <=> cis-Acetylacrylate (R05510, EC 3.1.1.45). Catalysed by carboxymethylenebutenolidase: BG90_1727, BG90_4623.
2,3,4,5-Tetrahydrodipicolinate <=> N-Succinyl-2-L-amino-6-oxoheptanedioate. Succinyl-CoA + 2,3,4,5-Tetrahydrodipicolinate + H2O <=> CoA + N-Succinyl-2-L-amino-6-oxoheptanedioate (R04365, EC 2.3.1.117). Catalysed by 2,3,4,5-tetrahydropyridine-2,6-dicarboxylate N-succinyltransferase: dapD (BG90_2967).
N-Succinyl-LL-2,6-diaminoheptanedioate <=> N-Succinyl-2-L-amino-6-oxoheptanedioate. N-Succinyl-LL-2,6-diaminoheptanedioate + 2-Oxoglutarate <=> N-Succinyl-2-L-amino-6-oxoheptanedioate + L-Glutamate (R04475, EC 2.6.1.17). Catalysed by acetylornithine/N-succinyldiaminopimelate aminotransferase: BG90_705; N-succinyldiaminopimelate aminotransferase: dapC (BG90_2968).
cis-4-Carboxymethylenebut-2-en-4-olide <=> 2-Maleylacetate. cis-4-Carboxymethylenebut-2-en-4-olide + H2O <=> 2-Maleylacetate (R03893, EC 3.1.1.45). Catalysed by carboxymethylenebutenolidase: BG90_1727, BG90_4623.
Chloroacetaldehyde <=> Chloroacetic acid. Chloroacetaldehyde + NAD+ + H2O <=> Chloroacetic acid + NADH + H+ (R05286, EC 1.2.1.3). Catalysed by aldehyde dehydrogenase (NAD+): BG90_3256, BG90_572.
Chloroacetic acid <=> Glycolate. Chloroacetic acid + H2O <=> Glycolate + Hydrochloric acid (R05287, EC 3.8.1.2, 3.8.1.3). Catalysed by 2-haloacid dehalogenase: BG90_1964, dehII (BG90_2945), dehII (BG90_4506); haloacetate dehalogenase: BG90_1269, BG90_5703.
4-Methylmuconolactone <=> 3-Methyl-cis,cis-hexadienedioate (R05300, EC 5.5.1.1). Catalysed by muconate cycloisomerase: BG90_4484.
trans-3-Chloro-2-propene-1-ol <=> trans-3-Chloroallyl aldehyde. trans-3-Chloro-2-propene-1-ol + NAD+ <=> trans-3-Chloroallyl aldehyde + NADH + H+ (R05233, EC 1.1.1.1). Catalysed by S-(hydroxymethyl)glutathione dehydrogenase / alcohol dehydrogenase: BG90_812; alcohol dehydrogenase, propanol-preferring: adhA, BG90_4456.
trans-3-Chloroallyl aldehyde <=> trans-3-Chloroacrylic acid. trans-3-Chloroallyl aldehyde + H2O <=> trans-3-Chloroacrylic acid + 2 H+ (R05237, EC 1.2.1.3). Catalysed by aldehyde dehydrogenase (NAD+): BG90_3256, BG90_572.
cis-3-Chloro-2-propene-1-ol <=> cis-3-Chloroallyl aldehyde. cis-3-Chloro-2-propene-1-ol + NAD+ <=> cis-3-Chloroallyl aldehyde + NADH + H+ (R05234, EC 1.1.1.1). Catalysed by S-(hydroxymethyl)glutathione dehydrogenase / alcohol dehydrogenase: BG90_812; alcohol dehydrogenase, propanol-preferring: adhA, BG90_4456.
cis-3-Chloroallyl aldehyde <=> cis-3-Chloroacrylic acid. cis-3-Chloroallyl aldehyde + H2O <=> cis-3-Chloroacrylic acid + 2 H+ (R05238, EC 1.2.1.3). Catalysed by aldehyde dehydrogenase (NAD+): BG90_3256, BG90_572.
Phenylacetaldehyde <=> Phenylacetic acid. Phenylacetaldehyde + NAD+ + H2O <=> Phenylacetic acid + NADH + H+ (R02536, EC 1.2.1.39). Catalysed by phenylacetaldehyde dehydrogenase: BG90_1526, BG90_4350, BG90_5554.
Benzoylacetyl-CoA <=> Benzoyl-CoA. Benzoylacetyl-CoA + CoA <=> Benzoyl-CoA + Acetyl-CoA (R05506, EC 2.3.1.16). Catalysed by acetyl-CoA acyltransferase: BG90_3116, BG90_943.
3-(3-Hydroxyphenyl)propanoic acid <=> 3-(2,3-Dihydroxyphenyl)propanoate. 3-(3-Hydroxyphenyl)propanoic acid + Oxygen + NADH + H+ <=> 3-(2,3-Dihydroxyphenyl)propanoate + H2O + NAD+ (R06786, EC 1.14.13.127). Catalysed by 3-(3-hydroxy-phenyl)propionate hydroxylase: BG90_2324, BG90_3340.
Phenylpropanoate <=> cis-3-(Carboxy-ethyl)-3,5-cyclo-hexadiene-1,2-diol. Phenylpropanoate + Oxygen + NADH + H+ <=> cis-3-(Carboxy-ethyl)-3,5-cyclo-hexadiene-1,2-diol + NAD+ (R06782, EC 1.14.12.19). Catalysed by 3-phenylpropionate/trans-cinnamate dioxygenase ferredoxin reductase component: BG90_5516; 3-phenylpropionate/trans-cinnamate dioxygenase ferredoxin component: BG90_5528.
4-Chlorocatechol <=> 3-Chloro-cis,cis-muconate. 4-Chlorocatechol + Oxygen <=> 3-Chloro-cis,cis-muconate (R04258, EC 1.13.11.1). Catalysed by catechol 1,2-dioxygenase: catA.
cis-2-Chloro-4-carboxymethylenebut-2-en-1,4-olide <=> 2-Chloromaleylacetate. cis-2-Chloro-4-carboxymethylenebut-2-en-1,4-olide + H2O <=> 2-Chloromaleylacetate (R05511, EC 3.1.1.45). Catalysed by carboxymethylenebutenolidase: BG90_1727, BG90_4623.
trans-4-Carboxymethylenebut-2-en-4-olide <=> 2-Maleylacetate. trans-4-Carboxymethylenebut-2-en-4-olide + H2O <=> 2-Maleylacetate (R06838, EC 3.1.1.45). Catalysed by carboxymethylenebutenolidase: BG90_1727, BG90_4623.
Biuret <=> Urea-1-carboxylate. Biuret + H2O <=> Urea-1-carboxylate + Ammonia (R05563, EC 3.5.1.84). Catalysed by biuret amidohydrolase: BG90_4465.
Ferulate <=> Feruloyl-CoA. Ferulate + CoA + ATP <=> Feruloyl-CoA + Products of ATP breakdown (R05744, EC 6.2.1.34). Catalysed by trans-feruloyl-CoA synthase: BG90_1624.
N-Cyclohexylformamide <=> Cyclohexyl isocyanide. N-Cyclohexylformamide <=> Cyclohexyl isocyanide + H2O (R05771, EC 4.2.1.103). Catalysed by cyclohexyl-isocyanide hydratase: BG90_4526.
2,5-Dichloro-carboxymethylenebut-2-en-4-olide <=> 2,5-Dichloro-4-oxohex-2-enedioate. 2,5-Dichloro-carboxymethylenebut-2-en-4-olide + H2O <=> 2,5-Dichloro-4-oxohex-2-enedioate (R06835, EC 3.1.1.45). Catalysed by carboxymethylenebutenolidase: BG90_1727, BG90_4623.
4-Hydroxyphenacyl alcohol <=> 4-Hydroxybenzoate. 4-Hydroxyphenacyl alcohol + Oxygen <=> 4-Hydroxybenzoate + Formate (R01305, EC 1.13.11.41). Catalysed by 2,4'-dihydroxyacetophenone dioxygenase: BG90_5753.
1-Hydroxymethylnaphthalene <=> 1-Naphthaldehyde. 1-Hydroxymethylnaphthalene + NAD+ <=> 1-Naphthaldehyde + NADH + H+ (R06917, EC 1.1.1.1). Catalysed by S-(hydroxymethyl)glutathione dehydrogenase / alcohol dehydrogenase: BG90_812; alcohol dehydrogenase, propanol-preferring: adhA, BG90_4456.
(2-Naphthyl)methanol <=> 2-Naphthaldehyde. (2-Naphthyl)methanol + NAD+ <=> 2-Naphthaldehyde + NADH + H+ (R06927, EC 1.1.1.1). Catalysed by S-(hydroxymethyl)glutathione dehydrogenase / alcohol dehydrogenase: BG90_812; alcohol dehydrogenase, propanol-preferring: adhA, BG90_4456.
2-Phenylacetamide <=> Phenylacetic acid. 2-Phenylacetamide + H2O <=> Phenylacetic acid + Ammonia (R02540, EC 3.5.1.4). Catalysed by amidase: BG90_1726, pam, BG90_424, BG90_4340, amiE, BG90_5272, BG90_5511.
alpha-Oxo-benzeneacetic acid <=> Benzaldehyde. alpha-Oxo-benzeneacetic acid <=> Benzaldehyde + CO2 (R01764, EC 4.1.1.7). Catalysed by benzoylformate decarboxylase: BG90_793.
Thiobenzamide <=> Thiobenzamide S-oxide. Thiobenzamide + Oxygen + NADPH + H+ <=> Thiobenzamide S-oxide + NADP+ + H2O (R07836, EC 1.14.13.-). Catalysed by monooxygenase: BG90_4406.
Thiobenzamide S-oxide <=> Thiobenzamide S,S-dioxide. Thiobenzamide S-oxide + NADPH + H+ + Oxygen <=> Thiobenzamide S,S-dioxide + NADP+ + H2O (R07837, EC 1.14.13.-). Catalysed by monooxygenase: BG90_4406.
Benzamide <=> Benzoate. Benzamide + H2O <=> Benzoate + Ammonia (R05590, EC 3.5.1.4). Catalysed by amidase: BG90_1726, pam, BG90_424, BG90_4340, amiE, BG90_5272, BG90_5511.
Trinitrotoluene <=> 4-Hydroxylamino-2,6-dinitrotoluene. Trinitrotoluene + 2 NADPH + 2 H+ <=> 4-Hydroxylamino-2,6-dinitrotoluene + 2 NADP+ + H2O (R08014, EC 1.-.-.-). Catalysed by N-ethylmaleimide reductase: BG90_3079, BG90_4574, BG90_6070.
Trinitrotoluene <=> 4-Hydroxylamino-2,6-dinitrotoluene. Trinitrotoluene + 2 NADH + 2 H+ <=> 4-Hydroxylamino-2,6-dinitrotoluene + 2 NAD+ + H2O (R08017, EC 1.-.-.-). Catalysed by N-ethylmaleimide reductase: BG90_3079, BG90_4574, BG90_6070.
Trinitrotoluene <=> 2-Hydroxylamino-4,6-dinitrotoluene. Trinitrotoluene + 2 NADH + 2 H+ <=> 2-Hydroxylamino-4,6-dinitrotoluene + 2 NAD+ + H2O (R08042, EC 1.-.-.-). Catalysed by N-ethylmaleimide reductase: BG90_3079, BG90_4574, BG90_6070.
Links (R)-(+)-Citronellal and Citronellate. (R)-(+)-Citronellal + NAD+ + H2O <=> Citronellate + NADH + H+ (R08087, EC 1.2.1.-). Catalysed by citronellol/citronellal dehydrogenase: BG90_4325; citronellol/citronellal dehydrogenase: BG90_4326.
Citronellyl-CoA <=> Geranoyl-CoA. Citronellyl-CoA + Acceptor <=> Geranoyl-CoA + Reduced acceptor (R08089, EC 1.3.99.-). Catalysed by citronellyl-CoA dehydrogenase: BG90_4323.
Links (S)-(-)-Citronellal and Citronellate. (S)-(-)-Citronellal + NAD+ + H2O <=> Citronellate + NADH + H+ (R08096, EC 1.2.1.-). Catalysed by citronellol/citronellal dehydrogenase: BG90_4325; citronellol/citronellal dehydrogenase: BG90_4326.
2-Fluorobenzoate <=> 2-Fluorocyclohexadiene-cis,cis-1,2-diol-1-carboxylate. 2-Fluorobenzoate + NADH + H+ + Oxygen <=> 2-Fluorocyclohexadiene-cis,cis-1,2-diol-1-carboxylate + NAD+ (R08100, EC 1.14.12.10). Catalysed by benzoate/toluate 1,2-dioxygenase subunit alpha: benA; benzoate/toluate 1,2-dioxygenase subunit beta: benB; benzoate/toluate 1,2-dioxygenase reductase component: BG90_4469.
2-Fluorobenzoate <=> 6-Fluorocyclohexadiene-cis,cis-1,2-diol-1-carboxylate. 2-Fluorobenzoate + NADH + H+ + Oxygen <=> 6-Fluorocyclohexadiene-cis,cis-1,2-diol-1-carboxylate + NAD+ (R08101, EC 1.14.12.10). Catalysed by benzoate/toluate 1,2-dioxygenase subunit alpha: benA; benzoate/toluate 1,2-dioxygenase subunit beta: benB; benzoate/toluate 1,2-dioxygenase reductase component: BG90_4469.
3-Fluorocatechol <=> 2-Fluoro-cis,cis-muconate. 3-Fluorocatechol + Oxygen <=> 2-Fluoro-cis,cis-muconate (R08114, EC 1.13.11.1). Catalysed by catechol 1,2-dioxygenase: catA.
5-Fluoromuconolactone <=> 2-Maleylacetate. 5-Fluoromuconolactone + H2O <=> 2-Maleylacetate + Hydrofluoric acid (R08120, EC 3.1.1.45). Catalysed by carboxymethylenebutenolidase: BG90_1727, BG90_4623.
4-Fluorocatechol <=> 3-Fluoro-cis,cis-muconate. 4-Fluorocatechol + Oxygen <=> 3-Fluoro-cis,cis-muconate (R08115, EC 1.13.11.1). Catalysed by catechol 1,2-dioxygenase: catA.
3-Fluoro-cis,cis-muconate <=> 4-Fluoromuconolactone (R08116, EC 5.5.1.1). Catalysed by muconate cycloisomerase: BG90_4484.
4-Fluoromuconolactone <=> 2-Maleylacetate. 4-Fluoromuconolactone + H2O <=> 2-Maleylacetate + Hydrofluoric acid (R08121, EC 3.1.1.45). Catalysed by carboxymethylenebutenolidase: BG90_1727, BG90_4623.
3-Fluorobenzoate <=> 3-Fluorocyclohexadiene-cis,cis-1,2-diol-1-carboxylate. 3-Fluorobenzoate + NADH + Oxygen + H+ <=> 3-Fluorocyclohexadiene-cis,cis-1,2-diol-1-carboxylate + NAD+ (R08108, EC 1.14.12.10). Catalysed by benzoate/toluate 1,2-dioxygenase subunit alpha: benA; benzoate/toluate 1,2-dioxygenase subunit beta: benB; benzoate/toluate 1,2-dioxygenase reductase component: BG90_4469.
3-Fluorocyclohexadiene-cis,cis-1,2-diol-1-carboxylate <=> 3-Fluorocatechol. 3-Fluorocyclohexadiene-cis,cis-1,2-diol-1-carboxylate + NAD+ <=> 3-Fluorocatechol + NADH + CO2 + H+ (R08111, EC 1.3.1.25). Catalysed by dihydroxycyclohexadiene carboxylate dehydrogenase: BG90_4468.
3-Fluorobenzoate <=> 5-Fluorocyclohexadiene-cis,cis-1,2-diol-1-carboxylate. 3-Fluorobenzoate + NADH + H+ + Oxygen <=> 5-Fluorocyclohexadiene-cis,cis-1,2-diol-1-carboxylate + NAD+ (R08109, EC 1.14.12.10). Catalysed by benzoate/toluate 1,2-dioxygenase subunit alpha: benA; benzoate/toluate 1,2-dioxygenase subunit beta: benB; benzoate/toluate 1,2-dioxygenase reductase component: BG90_4469.
5-Fluorocyclohexadiene-cis,cis-1,2-diol-1-carboxylate <=> 4-Fluorocatechol. 5-Fluorocyclohexadiene-cis,cis-1,2-diol-1-carboxylate + NAD+ <=> 4-Fluorocatechol + NADH + CO2 + H+ (R08112, EC 1.3.1.25). Catalysed by dihydroxycyclohexadiene carboxylate dehydrogenase: BG90_4468.
4-Fluorobenzoate <=> 4-Fluorocyclohexadiene-cis,cis-1,2-diol-1-carboxylate. 4-Fluorobenzoate + NADH + H+ + Oxygen <=> 4-Fluorocyclohexadiene-cis,cis-1,2-diol-1-carboxylate + NAD+ (R08110, EC 1.14.12.10). Catalysed by benzoate/toluate 1,2-dioxygenase subunit alpha: benA; benzoate/toluate 1,2-dioxygenase subunit beta: benB; benzoate/toluate 1,2-dioxygenase reductase component: BG90_4469.
4-Fluorocyclohexadiene-cis,cis-1,2-diol-1-carboxylate <=> 4-Fluorocatechol. 4-Fluorocyclohexadiene-cis,cis-1,2-diol-1-carboxylate + NAD+ <=> 4-Fluorocatechol + NADH + CO2 + H+ (R08113, EC 1.3.1.25). Catalysed by dihydroxycyclohexadiene carboxylate dehydrogenase: BG90_4468.
L-Fucono-1,5-lactone <=> L-Fuconate. L-Fucono-1,5-lactone + H2O <=> L-Fuconate (R10689, EC 3.1.1.120). Catalysed by L-fucono-1,5-lactonase: BG90_5683.
2-Dehydro-3-deoxy-L-fuconate <=> 2,4-Diketo-3-deoxy-L-fuconate. 2-Dehydro-3-deoxy-L-fuconate + NAD+ <=> 2,4-Diketo-3-deoxy-L-fuconate + NADH + H+ (R10690, EC 1.1.1.434). Catalysed by 2-dehydro-3-deoxy-L-fuconate 4-dehydrogenase: BG90_5682.
Tetrachlorocatechol <=> Tetrachloro-cis,cis-muconate. Tetrachlorocatechol + Oxygen <=> Tetrachloro-cis,cis-muconate (R09134, EC 1.13.11.1). Catalysed by catechol 1,2-dioxygenase: catA.
2,3,5-Trichlorodienelactone <=> 2,3,5-Trichloromaleylacetate. 2,3,5-Trichlorodienelactone + H2O <=> 2,3,5-Trichloromaleylacetate (R09136, EC 3.1.1.45). Catalysed by carboxymethylenebutenolidase: BG90_1727, BG90_4623.
3-Chloro-2-methyldienelactone <=> 3-Chloro-2-methylmaleylacetate. 3-Chloro-2-methyldienelactone + H2O <=> 3-Chloro-2-methylmaleylacetate (R09220, EC 3.1.1.45). Catalysed by carboxymethylenebutenolidase: BG90_1727, BG90_4623.
2-Chloro-5-methyl-cis-dienelactone <=> 2-Chloro-5-methylmaleylacetate. 2-Chloro-5-methyl-cis-dienelactone + H2O <=> 2-Chloro-5-methylmaleylacetate (R09222, EC 3.1.1.45). Catalysed by carboxymethylenebutenolidase: BG90_1727, BG90_4623.
5,5'-Dehydrodivanillate <=> 2,2',3-Trihydroxy-3'-methoxy-5,5'-dicarboxybiphenyl. 5,5'-Dehydrodivanillate + Oxygen + NADPH + H+ <=> 2,2',3-Trihydroxy-3'-methoxy-5,5'-dicarboxybiphenyl + NADP+ + H2O + Formaldehyde (R09275). Catalysed by 5,5'-dehydrodivanillate O-demethylase oxygenase subunit: BG90_5693.
1D-chiro-Inositol <=> 1-Keto-D-chiro-inositol. 1D-chiro-Inositol + NAD+ <=> 1-Keto-D-chiro-inositol + NADH + H+ (R09951, EC 1.1.1.369). Catalysed by myo-inositol 2-dehydrogenase / D-chiro-inositol 1-dehydrogenase: BG90_3648, iolG.
scyllo-Inositol <=> 2,4,6/3,5-Pentahydroxycyclohexanone. scyllo-Inositol + NADP+ <=> 2,4,6/3,5-Pentahydroxycyclohexanone + NADPH + H+ (R09954, EC 1.1.1.-). Catalysed by scyllo-inositol 2-dehydrogenase (NADP+): BG90_3526.
Links beta-Citronellol and (R)-(+)-Citronellal. beta-Citronellol + NAD+ <=> (R)-(+)-Citronellal + NADH + H+ (R10125, EC 1.1.1.-). Catalysed by citronellol/citronellal dehydrogenase: BG90_4325; citronellol/citronellal dehydrogenase: BG90_4326.
Links (-)-Citronellol and (S)-(-)-Citronellal. (-)-Citronellol + NAD+ <=> (S)-(-)-Citronellal + NADH + H+ (R10126, EC 1.1.1.-). Catalysed by citronellol/citronellal dehydrogenase: BG90_4325; citronellol/citronellal dehydrogenase: BG90_4326.
Methanesulfonic acid <=> Sulfite. Methanesulfonic acid + Reduced FMN + Oxygen <=> FMN + Sulfite + H2O + Formaldehyde (R10206, EC 1.14.14.34, 1.14.14.5). Catalysed by FMN reductase: BG90_5027; alkanesulfonate monooxygenase: ssuD (BG90_3514), BG90_5798.
beta-L-Fucopyranose <=> L-Fucono-1,5-lactone. beta-L-Fucopyranose + NADP+ <=> L-Fucono-1,5-lactone + NADPH + H+ (R13105, EC 1.1.1.435). Catalysed by L-fucose dehydrogenase: BG90_5680.
3,24-Dioxocholest-4-en-26-oyl-CoA <=> 3-Oxochol-4-en-24-oyl-CoA. 3,24-Dioxocholest-4-en-26-oyl-CoA + CoA <=> 3-Oxochol-4-en-24-oyl-CoA + Propanoyl-CoA (R13467, EC 2.3.1.16). Catalysed by acetyl-CoA acyltransferase: BG90_3116, BG90_943.
3,22-Dioxochol-4-en-24-oyl-CoA <=> 3-Oxopregnene-20-carboxyl-CoA. 3,22-Dioxochol-4-en-24-oyl-CoA + CoA <=> 3-Oxopregnene-20-carboxyl-CoA + Acetyl-CoA (R13471, EC 2.3.1.16). Catalysed by acetyl-CoA acyltransferase: BG90_3116, BG90_943.
3-[(3aS,4S,5R,7aS)-5-Hydroxy-7a-methyl-1-oxooctahydro-1H-inden-4-yl]-3-oxopropanoyl-CoA <=> (3aS,4S,5R,7aS)-5-Hydroxy-7a-methyl-1-oxooctahydro-1H-indene-4-carboxyl-CoA + Acetyl-CoA. 3-[(3aS,4S,5R,7aS)-5-Hydroxy-7a-methyl-1-oxooctahydro-1H-inden-4-yl]-3-oxopropanoyl-CoA + CoA <=> (3aS,4S,5R,7aS)-5-Hydroxy-7a-methyl-1-oxooctahydro-1H-indene-4-carboxyl-CoA + Acetyl-CoA (R13479, EC 2.3.1.16). Catalysed by acetyl-CoA acyltransferase: BG90_3116, BG90_943.
9-Carboxy-6-methyl-3,7-dioxononanoyl-CoA <=> 7-Carboxy-4-methyl-5-oxoheptanoyl-CoA. 9-Carboxy-6-methyl-3,7-dioxononanoyl-CoA + CoA <=> 7-Carboxy-4-methyl-5-oxoheptanoyl-CoA + Acetyl-CoA (R13483, EC 2.3.1.16). Catalysed by acetyl-CoA acyltransferase: BG90_3116, BG90_943.
Guanidine <=> Carboxyguanidine. ATP + Guanidine + HCO3- <=> ADP + Orthophosphate + Carboxyguanidine (R13626, EC 6.3.4.26). Catalysed by urea/guanidine carboxylase: BG90_3825.

Other genes on the map
BG90_1513: coA-transferase III family protein [K01796; EC 5.1.99.4]
BG90_4835: nitrate reductase delta subunit [K03533]
fdx (BG90_2824): ferredoxin, 2Fe-2S type, ISC system [K04755]
sfnG (BG90_5872): dimethyl sulfone monooxygenase SfnG [K17228; EC 1.14.14.35]
BG90_4587: cupin domain protein [K26933; EC 4.2.99.25]
BG90_5679: hypothetical protein [K29028; EC 5.1.3.29]

The pathway described above: Microbial metabolism in diverse environments - Burkholderia oklahomensis C6786
KEGG pathway boc01120

Modules complete in this genome
Pentose phosphate pathway (Pentose phosphate cycle) (M00004)
Pentose phosphate pathway, oxidative phase, glucose-6P => ribulose-5P (M00006)
Pentose phosphate pathway, non-oxidative phase, fructose-6P => ribose-5P (M00007)
Entner-Doudoroff pathway, glucose-6P => glyceraldehyde-3P + pyruvate (M00008)
Assimilatory sulfate reduction, sulfate => H2S (M00176)
Homoprotocatechuate degradation, homoprotocatechuate => 2-oxohept-3-enedioate (M00533)
Assimilatory nitrate reduction, nitrate => ammonia (M00531)
Dissimilatory nitrate reduction, nitrate => ammonia (M00530)
Benzoate degradation, benzoate => catechol / methylbenzoate => methylcatechol (M00551)
Anthranilate degradation, anthranilate => catechol (M00637)
Catechol ortho-cleavage, catechol => 3-oxoadipate (M00568)
Phosphate acetyltransferase-acetate kinase pathway, acetyl-CoA => acetate (M00579)
CAM (Crassulacean acid metabolism), dark (M00168)
Methylcitrate cycle (M00982)

Related pathways
Glycolysis / Gluconeogenesis; Citrate cycle (TCA cycle); Pentose phosphate pathway; Fructose and mannose metabolism; Ascorbate and aldarate metabolism; Purine metabolism; Glycine, serine and threonine metabolism; Lysine biosynthesis; Lysine degradation; Tyrosine metabolism; Phenylalanine metabolism; Chlorocyclohexane and chlorobenzene degradation; Benzoate degradation; Fluorobenzoate degradation; Phosphonate and phosphinate metabolism; Inositol phosphate metabolism; Pyruvate metabolism; Dioxin degradation; Xylene degradation; Toluene degradation; Chloroalkane and chloroalkene degradation; Naphthalene degradation; Aminobenzoate degradation; Glyoxylate and dicarboxylate metabolism; Nitrotoluene degradation; Styrene degradation; Methane metabolism; Carbon fixation by Calvin cycle; Other carbon fixation pathways; Vitamin B6 metabolism; Nicotinate and nicotinamide metabolism; Atrazine degradation; Limonene degradation; Pinene, camphor and geraniol degradation; Nitrogen metabolism; Sulfur metabolism; Caprolactam degradation
